Path2Models BMID000000141529: Limonene and pinene degradation
Organism: Desulfovibrio vulgaris (strain Hildenborough / ATCC 29579 / NCIMB 8303)
2 reactions and 2 genes.
The model assigns no subsystems; reactions are grouped by the KEGG pathway of their KEGG reaction, so a group may be only a fragment of its pathway. Arrows are two-way because the pipeline did not curate directions.

- H2O + (2Z)-5-isopropyl-2-methylhexa-2,5-dienal + NAD(+) <=> H(+) + H(+) + NADH(2-) + cis-2-Methyl-5-isopropylhexa-2,5-dienoic acid in the intracellular. cis-2-Methyl-5-isopropylhexa-2,5-dienal dehydrogenase (EC 1.2.1.-), encoded by DVU3294.
- H2O + 3-Isopropylbut-3-enoyl-CoA <=> 2 H(+) + CoA + 3-Isopropylbut-3-enoic acid in the intracellular. 3-Isopropylbut-3-enoyl-CoA thioesterase (EC 3.1.2.-), encoded by DVU0159.